Paenibacillus_graminis_C4D1M (opencobra/cobratoolbox): Vitamin B2 metabolism
Organism: Paenibacillus graminis
14 reactions and 17 genes.

1. 3,4-Dihydroxy-2-butanone-4-phosphate synthase, EC 4.1.99.12
   D-ribulose 5-phosphate(2-) → 3,4-dihydroxy-2-butanone 4-phosphate + Formate + H+  (cytosol)
   Genes: (g.1267.peg.2324 or g.1267.peg.2740) and (g.1267.peg.2324 or g.1267.peg.6585)

2. riboflavin synthase, EC 2.5.1.78, 2.5.1.9
   4-(1-D-Ribitylamino)-5-aminouracil + 3,4-dihydroxy-2-butanone 4-phosphate → 6,7-Dimethyl-8-(1-D-ribityl)lumazine + 2 H2O + phosphate  (cytosol)
   Genes: g.1267.peg.398 or g.1267.peg.2483

3. riboflavin synthase, EC 2.5.1.9
   2 6,7-Dimethyl-8-(1-D-ribityl)lumazine → 4-(1-D-Ribitylamino)-5-aminouracil + Riboflavin  (cytosol)
   Genes: g.1267.peg.2598

4. flavin reductase (NAD), EC 1.5.1.36, 1.5.1.41
   H+ + NADH + Riboflavin → NAD+ + Reduced riboflavin  (cytosol)
   Genes: g.1267.peg.4227

5. Riboflavin Kinase, EC 2.7.1.26
   ATP + Riboflavin → ADP + FMN + H+  (cytosol)
   Genes: g.1267.peg.2116 and g.1267.peg.2116

6. FMN Adenylyltransferase, EC 2.7.7.2
   ATP + FMN + H+ → FAD + Diphosphate  (cytosol)
   Genes: g.1267.peg.2116 and g.1267.peg.2116

7. FMN reductase, EC 1.5.1.-, 1.5.1.36, 1.5.1.39
   FMN + H+ + NADH → Reduced FMN + NAD+  (cytosol)
   Genes: g.1267.peg.558

8. Ferroxidase, EC 1.16.3.1
   4 Fe2+ + 4 H+ + O2 → 4 Fe3+ + 2 H2O  (cytosol)
   Genes: g.1267.peg.471 or g.1267.peg.1532

9. GTP cyclohydrolase II
   GTP + 3 H2O → 2,5-Diamino-6-hydroxy-4-(5-phosphoribosylamino)-pyrimidine + Formate + 2 H+ + Diphosphate  (cytosol)
   Genes: g.1267.peg.6585 or g.1267.peg.2324

10. diaminohydroxyphosphoribosylaminopyrimidine deaminase
   2,5-Diamino-6-hydroxy-4-(5-phosphoribosylamino)-pyrimidine + H2O + H+ → 5-Amino-6-(5-phosphoribosylamino)uracil + Ammonium  (cytosol)
   Genes: (g.1267.peg.2401 and g.1267.peg.2401) or (g.1267.peg.3164 or g.1267.peg.4588)

11. 5-amino-6-(5-phosphoribosylamino)uracil reductase, EC 1.1.1.193
   5-Amino-6-(5-phosphoribosylamino)uracil + H+ + NADPH → 5-Amino-6-(5-phosphoribitylamino)uracil + NADP+  (cytosol)
   Genes: g.1267.peg.2401 or g.1267.peg.2401

12. pyrimidine phosphatase, EC 3.1.3.-, 3.1.3.104
   5-Amino-6-(5-phosphoribitylamino)uracil + H2O → 4-(1-D-Ribitylamino)-5-aminouracil + phosphate  (cytosol)
   Genes: unknown gene

13. GTP diphosphokinase, EC 2.7.6.5
   ATP + GTP → AMP + Guanosine 3-diphosphate 5-triphosphate + H+  (cytosol)
   Genes: g.1267.peg.5312 or g.1267.peg.2656

14. 5-Nucleotidase (dTMP), EC 3.1.3.35, 3.1.3.5, 3.1.3.89
   H2O + NMN → phosphate + N-Ribosylnicotinamide  (cytosol)
   Genes: g.1267.peg.81